SRR9220435.asm1 (Gibbons-Lab/2021_microbiome_course_data): Transport (part 2 of 2)
Organism: an organism or community that the file does not name
161 reactions and 130 genes.
The model file names no subsystems; reactions are grouped by the subsystem or pathway that their identifiers have in BiGG, VMH, KEGG or MetaCyc, so a group may be only a fragment of its pathway.

reaction | equation | compartment | EC | gene rule | PMID
Mannotriose transport via ABC transporter | ATP [cytosol] + H2O [cytosol] + Mannotriose (beta-1,4) [extracellular space] → ADP [cytosol] + H+ [cytosol] + Mannotriose (beta-1,4) [cytosol] + Phosphate [cytosol] | several | - | k141_154_272 and k141_154_273 | -
D-mannose transport via PEP:Pyr PTS | D-Mannose [extracellular space] + Phosphoenolpyruvate [cytosol] → D-Mannose 6-phosphate [cytosol] + Pyruvate [cytosol] | several | - | k141_154_137 or (k141_154_137 and k141_154_340) | -
Melibiose transport via ABC system (import) | ATP [cytosol] + H2O [cytosol] + Melibiose [extracellular space] → ADP [cytosol] + H+ [cytosol] + Melibiose [cytosol] + Phosphate [cytosol] | several | - | k141_152_28 and k141_152_29 | -
D-methionine transport via ABC system | ATP [cytosol] + H2O [cytosol] + D-Methionine [extracellular space] → ADP [cytosol] + H+ [cytosol] + D-Methionine [cytosol] + Phosphate [cytosol] | several | - | (k141_106_22 and k141_106_24 and k141_25_37) or (k141_106_22 and k141_25_37 and k141_25_38) or (k141_106_24 and k141_25_36 and k141_25_37) or (k141_189_4 and k141_56_3 and k141_56_4 and k141_56_6) | -
L-Methionine S-oxide transport via ABC system | ATP [cytosol] + H2O [cytosol] + L-Methionine Sulfoxide [extracellular space] → ADP [cytosol] + H+ [cytosol] + L-Methionine Sulfoxide [cytosol] + Phosphate [cytosol] | several | - | k141_106_22 and k141_25_38 | -
L-Methionine R-oxide transport via ABC system | ATP [cytosol] + H2O [cytosol] + L-methionine-R-sulfoxide [extracellular space] → ADP [cytosol] + H+ [cytosol] + L-methionine-R-sulfoxide [cytosol] + Phosphate [cytosol] | several | - | k141_106_22 and k141_25_38 | -
L methionine R oxide transport via ABC system | ATP [cytosol] + H2O [cytosol] + L methionine R oxide [extracellular space] → ADP [cytosol] + H+ [cytosol] + L methionine R oxide [cytosol] + Phosphate [cytosol] | several | - | (k141_106_22 and k141_106_24 and k141_25_37) or (k141_189_4 and k141_56_3 and k141_56_4 and k141_56_6) | -
L methionine S oxide transport via ABC system | ATP [cytosol] + H2O [cytosol] + L Methionine S oxide [extracellular space] → ADP [cytosol] + H+ [cytosol] + L Methionine S oxide [cytosol] + Phosphate [cytosol] | several | - | (k141_106_22 and k141_106_24 and k141_25_37) or (k141_189_4 and k141_56_3 and k141_56_4 and k141_56_6) | -
L-methionine transport via ABC system | ATP [cytosol] + H2O [cytosol] + L-Methionine [extracellular space] → ADP [cytosol] + H+ [cytosol] + L-Methionine [cytosol] + Phosphate [cytosol] | several | - | k141_25_126 or k141_25_127 or k141_25_348 or k141_56_3 or k141_56_4 or (k141_106_22 and k141_106_24) or (k141_106_24 and k141_25_36) or (k141_106_22 and k141_106_24 and k141_25_37) or (k141_106_22 and k141_25_37 and k141_25_38) or (k141_106_24 and k141_25_36 and k141_25_37) or (k141_189_4 and k141_56_3 and k141_56_4 and k141_56_6) | -
D-Mannitol 1-phosphate transport (transport mechanism unknown - evidence from biolog data) | D-Mannitol 1-phosphate [extracellular space] ⇌ D-Mannitol 1-phosphate [cytosol] | several | - | - | -
Mannitol transport via PEP:Pyr PTS | D-Mannitol [extracellular space] + Phosphoenolpyruvate [cytosol] → D-Mannitol 1-phosphate [cytosol] + Pyruvate [cytosol] | several | - | k141_154_137 | -
Methanesulfonate transport via ABC system | ATP [cytosol] + H2O [cytosol] + Methanesulfonate [extracellular space] → ADP [cytosol] + H+ [cytosol] + Methanesulfonate [cytosol] + Phosphate [cytosol] | several | - | k141_154_395 | -
Sodium proton antiporter (H:NA is 2) | 2 H+ [extracellular space] + Sodium [cytosol] → 2 H+ [cytosol] + Sodium [extracellular space] | several | - | k141_154_34 or (k141_154_34 and k141_25_173) | -
Nickel transport via ABC system | ATP [cytosol] + H2O [cytosol] + Nickel [extracellular space] → ADP [cytosol] + H+ [cytosol] + Nickel [cytosol] + Phosphate [cytosol] | several | 3.6.3.24 | k141_106_120 or k141_25_37 or (k141_106_88 and k141_106_89 and k141_25_11) or (k141_25_11 and k141_25_12 and k141_25_14) | -
L phenylalanine reversible transport via proton symport | H+ [extracellular space] + L-Phenylalanine [extracellular space] → H+ [cytosol] + L-Phenylalanine [cytosol] | several | - | k141_154_40 or (k141_154_267 and k141_154_32) | -
Phosphate transport via ABC system | ATP [cytosol] + H2O [cytosol] + Phosphate [extracellular space] → ADP [cytosol] + H+ [cytosol] + 2 Phosphate [cytosol] | several | 3.6.3.27 | k141_154_249 or k141_154_250 or k141_154_251 or (k141_154_249 and k141_154_251) or (k141_154_250 and k141_154_251) or (k141_154_248 and k141_154_250 and k141_154_251) or (k141_154_249 and k141_154_250 and k141_154_251) or (k141_154_248 and k141_154_249 and k141_154_250 and k141_154_251) | -
Propanoyl phosphate transport (transport mechanism unknown - evidence from biolog data) | Propanoyl phosphate [extracellular space] ⇌ Propanoyl phosphate [cytosol] | several | - | - | -
Diphosphate transport in via ABC system | ATP [cytosol] + H2O [cytosol] + Diphosphate [extracellular space] → ADP [cytosol] + H+ [cytosol] + Phosphate [cytosol] + Diphosphate [cytosol] | several | - | k141_154_251 | -
Tripeptide Opp3 transport | ATP [cytosol] + H2O [cytosol] + Proline-histidine-glutamine tripeptide [extracellular space] → ADP [cytosol] + H+ [cytosol] + Phosphate [cytosol] + Proline-histidine-glutamine tripeptide [cytosol] | several | - | k141_106_87 and k141_106_88 and k141_154_272 and k141_25_15 | -
L-proline transport via ABC system | ATP [cytosol] + H2O [cytosol] + L-Proline [extracellular space] → ADP [cytosol] + H+ [cytosol] + Phosphate [cytosol] + L-Proline [cytosol] | several | - | k141_106_191 or k141_25_126 or k141_25_127 or k141_25_348 or k141_56_3 or k141_56_4 or (k141_106_23 and k141_106_24) or (k141_106_24 and k141_25_543) | -
Putrescine transport via ABC system | ATP [cytosol] + H2O [cytosol] + Putrescine [extracellular space] → ADP [cytosol] + H+ [cytosol] + Phosphate [cytosol] + Putrescine [cytosol] | several | 3.6.3.31 | k141_153_36 or k141_154_160 or (k141_112_12 and k141_56_9) or (k141_145_8 and k141_153_7) or (k141_153_36 and k141_154_81) | -
Agmatine/putrescine antiporter (periplasm) | Agmatine [periplasm] + Putrescine [cytosol] ⇌ Agmatine [cytosol] + Putrescine [periplasm] | several | - | k141_154_32 | -
Riboflavin transport in via proton symport | H+ [extracellular space] + Riboflavin C17H20N4O6 [extracellular space] → H+ [cytosol] + Riboflavin C17H20N4O6 [cytosol] | several | - | k141_25_549 | -
L-Rhamnose transport (transport mechanism unknown - evidence from biolog data) | L-Rhamnose [extracellular space] ⇌ L-Rhamnose [cytosol] | several | - | - | -
L-rhamnose transport (ATP-dependent) | ATP [cytosol] + H2O [cytosol] + L-Rhamnose [extracellular space] → ADP [cytosol] + H+ [cytosol] + Phosphate [cytosol] + L-Rhamnose [cytosol] | several | - | k141_106_118 and k141_106_211 and k141_106_87 and k141_106_88 | -
Tripeptide transport | ATP [cytosol] + H2O [cytosol] + Serine-glutamine-glycine tripeptide [extracellular space] → ADP [cytosol] + H+ [cytosol] + Phosphate [cytosol] + Serine-glutamine-glycine tripeptide [cytosol] | several | - | k141_106_87 and k141_106_88 and k141_154_272 and k141_25_15 | -
L-serine transport via ABC system (periplasm) | ATP [cytosol] + H2O [cytosol] + L-Serine [periplasm] → ADP [cytosol] + H+ [cytosol] + Phosphate [cytosol] + L-Serine [cytosol] | several | - | k141_153_18 and k141_153_19 and k141_153_20 and k141_153_21 | -
L serine reversible transport via proton symport | H+ [extracellular space] + L-Serine [extracellular space] → H+ [cytosol] + L-Serine [cytosol] | several | - | k141_154_32 or k141_154_40 | -
SKMt2 | H+ [extracellular space] + Shikimate [extracellular space] → H+ [cytosol] + Shikimate [cytosol] | several | - | k141_154_25 | -
Siderophore Mediated Iron Acquisition: Staphyloferrin A transport via ABC | ATP [cytosol] + H2O [cytosol] + Iron bound extracellular staphyloferrin B [extracellular space] → ADP [cytosol] + Fe2+ [cytosol] + H+ [cytosol] + Phosphate [cytosol] + Staphyloferrin B [cytosol] | several | - | k141_25_231 | -
STFRNBt | Staphyloferrin B [cytosol] → Staphyloferrin B [extracellular space] | several | - | - | -
Siderophore Mediated Iron Acquisition: Staphyloferrin B transport via ABC | ATP [cytosol] + H2O [cytosol] + Iron bound extracellular staphyloferrin A [extracellular space] → ADP [cytosol] + Fe2+ [cytosol] + H+ [cytosol] + Phosphate [cytosol] + Staphyloferrin A [cytosol] | several | - | k141_25_231 | -
Siderophore Mediated Iron Acquisition: Staphyloferrin A export | ATP [cytosol] + H2O [cytosol] + Staphyloferrin A [cytosol] → ADP [cytosol] + H+ [cytosol] + Phosphate [cytosol] + Staphyloferrin A [extracellular space] | several | - | k141_25_231 | -
Spermidine transport via ABC system | ATP [cytosol] + H2O [cytosol] + Spermidine [extracellular space] → ADP [cytosol] + H+ [cytosol] + Phosphate [cytosol] + Spermidine [cytosol] | several | 3.6.3.31 | k141_153_36 or k141_154_160 or k141_154_81 or (k141_112_12 and k141_56_9) or (k141_145_8 and k141_153_7) | -
Sucrose ABC transporter (periplasm) | ATP [cytosol] + H2O [cytosol] + Sucrose [periplasm] → ADP [cytosol] + H+ [cytosol] + Phosphate [cytosol] + Sucrose [cytosol] | several | - | k141_145_23 and k141_154_81 and k141_77_21 | -
Sucrose transport via PEP:Pyr PTS | Phosphoenolpyruvate [cytosol] + Sucrose [extracellular space] → Pyruvate [cytosol] + Sucrose 6-phosphate [cytosol] | several | - | k141_154_137 or k141_154_340 or (k141_154_137 and k141_154_340) | -
Sulfate transport via ABC system | ATP [cytosol] + H2O [cytosol] + Sulfate [extracellular space] → ADP [cytosol] + H+ [cytosol] + Phosphate [cytosol] + Sulfate [cytosol] | several | 3.6.3.25 | k141_106_257 or k141_154_160 | -
Sulfur diffusion | Sulfur [extracellular space] ⇌ Sulfur [cytosol] | several | - | none (spontaneous) | -
Tartrate/succinate antiporter | Succinate [cytosol] + L-tartrate [extracellular space] ⇌ Succinate [extracellular space] + L-tartrate [cytosol] | several | - | - | -
Taurine transport via ABC system | ATP [cytosol] + H2O [cytosol] + Taurine [extracellular space] → ADP [cytosol] + H+ [cytosol] + Phosphate [cytosol] + Taurine [cytosol] | several | 3.6.3.36 | k141_154_395 or k141_25_393 or k141_25_536 | -
Thiamine transport via ABC system | ATP [cytosol] + H2O [cytosol] + Thiamin [extracellular space] → ADP [cytosol] + H+ [cytosol] + Phosphate [cytosol] + Thiamin [cytosol] | several | - | k141_25_536 and k141_25_537 | -
L threonine reversible transport via proton symport | H+ [extracellular space] + L-Threonine [extracellular space] → H+ [cytosol] + L-Threonine [cytosol] | several | - | k141_154_40 | -
Trehalose  transport via ABC system | ATP [cytosol] + H2O [cytosol] + Trehalose [extracellular space] → ADP [cytosol] + H+ [cytosol] + Phosphate [cytosol] + Trehalose [cytosol] | several | - | k141_152_28 or (k141_145_23 and k141_154_80 and k141_184_35) | -
Trehalose transport via PEP:Pyr PTS | Phosphoenolpyruvate [cytosol] + Trehalose [extracellular space] → Pyruvate [cytosol] + Alpha,alpha'-Trehalose 6-phosphate [cytosol] | several | 2.7.1.69 | k141_154_137 or (k141_154_137 and k141_154_340) | -
L tryptophan reversible transport via proton symport | H+ [extracellular space] + L-Tryptophan [extracellular space] → H+ [cytosol] + L-Tryptophan [cytosol] | several | - | k141_154_32 or k141_154_40 | -
Thiosulfate transport via ABC system | ATP [cytosol] + H2O [cytosol] + Thiosulfate [extracellular space] → ADP [cytosol] + H+ [cytosol] + Phosphate [cytosol] + Thiosulfate [cytosol] | several | 3.6.3.25 | k141_106_257 | -
Trithionate transport | Trithionate [extracellular space] → Trithionate [periplasm] | several | - | - | -
L tyrosine reversible transport via proton symport | H+ [extracellular space] + L-Tyrosine [extracellular space] → H+ [cytosol] + L-Tyrosine [cytosol] | several | - | k141_154_32 or k141_154_40 | -
Urate permease | H+ [extracellular space] + Urate [extracellular space] → H+ [cytosol] + Urate [cytosol] | several | - | k141_25_255 or k141_25_320 | -
Uracil transport in via proton symport | H+ [extracellular space] + Uracil [extracellular space] → H+ [cytosol] + Uracil [cytosol] | several | - | k141_25_180 or k141_25_320 | -
L-valine transport via ABC system | ATP [cytosol] + H2O [cytosol] + L-Valine [extracellular space] → ADP [cytosol] + H+ [cytosol] + Phosphate [cytosol] + L-Valine [cytosol] | several | - | k141_25_126 or k141_25_127 or k141_25_348 or k141_56_3 or k141_56_4 or (k141_153_18 and k141_153_19 and k141_153_20 and k141_153_21) | -
L valine reversible transport via proton symport | H+ [extracellular space] + L-Valine [extracellular space] → H+ [cytosol] + L-Valine [cytosol] | several | - | k141_25_195 or k141_25_22 or (k141_25_195 and k141_25_196) | -
Xanthine transport in via proton symport | H+ [extracellular space] + Xanthine [extracellular space] → H+ [cytosol] + Xanthine [cytosol] | several | - | k141_25_255 | -
Xylotriose ABC transport | ATP [cytosol] + H2O [cytosol] + Xylotriose [extracellular space] → ADP [cytosol] + H+ [cytosol] + Phosphate [cytosol] + Xylotriose [cytosol] | several | - | k141_154_271 and k141_154_272 and k141_154_274 and k141_154_275 | -
Oligo-xylan ABC transport | ATP [cytosol] + H2O [cytosol] + Xylan (4 backbone units, 1 glcur side chain) [extracellular space] → ADP [cytosol] + H+ [cytosol] + Phosphate [cytosol] + Xylan (4 backbone units, 1 glcur side chain) [cytosol] | several | - | (k141_106_118 and k141_106_87 and k141_106_88 and k141_25_11) or (k141_154_271 and k141_154_272 and k141_154_274 and k141_154_275) | -
Xylobiose ABC transport | ATP [cytosol] + H2O [cytosol] + Xylobiose [extracellular space] → ADP [cytosol] + H+ [cytosol] + Phosphate [cytosol] + Xylobiose [cytosol] | several | - | k141_154_271 and k141_154_272 and k141_154_274 and k141_154_275 | -
D-xylose transport via ABC system | ATP [cytosol] + H2O [cytosol] + D-Xylose [extracellular space] → ADP [cytosol] + H+ [cytosol] + Phosphate [cytosol] + D-Xylose [cytosol] | several | - | k141_25_139 or (k141_106_118 and k141_106_87 and k141_106_88 and k141_25_11) or (k141_154_271 and k141_154_272 and k141_154_274 and k141_154_275) | -
D-xylose transport in via proton symport | H+ [extracellular space] + D-Xylose [extracellular space] → H+ [cytosol] + D-Xylose [cytosol] | several | - | k141_56_9 | -
Facilitated diffusion | Folate [extracellular space] → Folate [cytosol] | several | - | k141_25_549 | -
Acetoin transport via ABC system | R Acetoin [extracellular space] + ATP [cytosol] + H2O [cytosol] → R Acetoin [cytosol] + ADP [cytosol] + H+ [cytosol] + Phosphate [cytosol] | several | - | k141_25_160 or (k141_25_46 and k141_25_48 and k141_25_495) | -
Acetoin efflux  via ABC system | R Acetoin [cytosol] + ATP [cytosol] + H2O [cytosol] → R Acetoin [extracellular space] + ADP [cytosol] + H+ [cytosol] + Phosphate [cytosol] | several | - | k141_25_46 and k141_25_48 and k141_25_495 | -
Cadminum transport out via antiport | Cadmium [cytosol] + H+ [extracellular space] + Potassium [extracellular space] → Cadmium [extracellular space] + H+ [cytosol] + Potassium [cytosol] | several | - | k141_106_143 | -
Potassium transport via uniport (facilitated diffusion) | Potassium [extracellular space] ⇌ Potassium [cytosol] | several | - | k141_25_501 | -
Ammonium transport out via K+ antiport | Potassium [cytosol] + Ammonium [extracellular space] → Potassium [extracellular space] + Ammonium [cytosol] | several | - | k141_154_69 | -
Zinc transport out via antiport | H+ [extracellular space] + Potassium [extracellular space] + Zinc [cytosol] → H+ [cytosol] + Potassium [cytosol] + Zinc [extracellular space] | several | - | k141_106_143 | -
Zinc transport via ABC system | ATP [cytosol] + H2O [cytosol] + Zinc [extracellular space] → ADP [cytosol] + H+ [cytosol] + Phosphate [cytosol] + Zinc [cytosol] | several | 3.6.3.5 | k141_112_12 or k141_25_231 or k141_25_325 or k141_60_1 or (k141_25_230 and k141_25_231) or (k141_25_11 and k141_25_12 and k141_25_14) | -
Cobalt (Co+2) transport via diffusion (extracellular to cytoplasm) | Co2+ [cytosol] ⇌ Co2+ [extracellular space] | several | - | k141_25_367 | -
Cobalt transport via ABC system | ATP [cytosol] + Co2+ [extracellular space] + H2O [cytosol] → ADP [cytosol] + Co2+ [cytosol] + H+ [cytosol] + Phosphate [cytosol] | several | - | k141_25_157 or k141_25_549 or (k141_25_157 and k141_25_549) or (k141_25_11 and k141_25_12 and k141_25_14) | -
Copper transport via ABC system | ATP [cytosol] + Copper [extracellular space] + H2O [cytosol] → ADP [cytosol] + Copper [cytosol] + H+ [cytosol] + Phosphate [cytosol] | several | 3.6.3.4 | k141_66_22 | -
Copper export via ATPase | ATP [cytosol] + Copper [cytosol] + H2O [cytosol] → ADP [cytosol] + Copper [extracellular space] + H+ [cytosol] + Phosphate [cytosol] | several | 3.6.3.4 | k141_66_22 | -
Magnesium transport via ABC system | ATP [cytosol] + H2O [cytosol] + Magnesium [extracellular space] → ADP [cytosol] + H+ [cytosol] + Magnesium [cytosol] + Phosphate [cytosol] | several | 3.6.3.2 | k141_106_81 or k141_25_367 | -
Magnesium transport in/out via permease (no H+) | Magnesium [cytosol] ⇌ Magnesium [extracellular space] | several | - | k141_25_367 | -
Manganese transport via ABC system | ATP [cytosol] + H2O [cytosol] + Manganese [extracellular space] → ADP [cytosol] + H+ [cytosol] + Manganese [cytosol] + Phosphate [cytosol] | several | 3.6.3.35 | k141_112_12 or k141_25_230 or k141_25_401 or (k141_25_231 and k141_25_232) | -
T0034b | ATP [cytosol] + H2O [cytosol] + Manganese [cytosol] → ADP [cytosol] + H+ [cytosol] + Manganese [extracellular space] + Phosphate [cytosol] | several | 3.6.3.35 | k141_25_230 | -
Manganese transport in via proton symport | H+ [extracellular space] + Manganese [extracellular space] → H+ [cytosol] + Manganese [cytosol] | several | - | k141_184_46 | -
Mn2t | 2 H+ [extracellular space] + Manganese [cytosol] → 2 H+ [cytosol] + Manganese [extracellular space] | several | - | k141_184_46 | -
Molybdate transport via ABC system | ATP [cytosol] + H2O [cytosol] + Molybdate [extracellular space] → ADP [cytosol] + H+ [cytosol] + Molybdate [cytosol] + Phosphate [cytosol] | several | 3.6.3.29 | k141_56_9 or k141_59_3 or k141_77_22 or (k141_153_7 and k141_154_207) | -
T06232b | ATP [cytosol] + H2O [cytosol] + Molybdate [cytosol] → ADP [cytosol] + H+ [cytosol] + Molybdate [extracellular space] + Phosphate [cytosol] | several | 3.6.3.29 | k141_153_7 and k141_154_207 | -
D-ribose transport via ABC system | ATP [cytosol] + H2O [cytosol] + D-Ribose [extracellular space] → ADP [cytosol] + H+ [cytosol] + Phosphate [cytosol] + D-Ribose [cytosol] | several | 3.6.3.17 | (k141_25_139 and k141_25_140) or (k141_25_139 and k141_25_141) or (k141_56_8 and k141_77_21) or (k141_145_23 and k141_154_80 and k141_184_35) or (k141_25_138 and k141_25_139 and k141_25_140) or (k141_25_138 and k141_25_139 and k141_25_141) or (k141_145_23 and k141_25_4 and k141_56_8 and k141_59_20) | -
D ribose transport out via ABC system | ATP [cytosol] + H2O [cytosol] + D-Ribose [cytosol] → ADP [cytosol] + H+ [cytosol] + Phosphate [cytosol] + D-Ribose [extracellular space] | several | - | k141_25_138 and k141_25_139 and k141_25_141 | -